Pathway: Biosynthesis of cofactors - Streptomyces nigrescens (part 2 of 2)
KEGG pathway snig01240
Organism: Streptomyces nigrescens (Prokaryotes > Bacteria > Actinomycetota > Streptomyces)
Derived from the reference map by orthology, which does not show that the pathway is active here.

Heme biosynthesis, plants and bacteria, glutamate => heme (module M00121, partly present)
6) Hydroxymethylbilane => Uroporphyrinogen III. Reaction R03165 (HEK616_04190, HEK616_72600), as in step 5 of module M00926.
7) Uroporphyrinogen III => Coproporphyrinogen III. Reaction R03197 (hemE), as in step 6 of module M00926.
8) Coproporphyrinogen III => Protoporphyrinogen IX. Reaction R03220 or R06895. No gene is listed for this step.
9) Protoporphyrinogen IX => Protoporphyrin. Protoporphyrinogen IX + 3 Oxygen <=> Protoporphyrin + 3 Hydrogen peroxide (R03222, EC 1.3.3.4). Catalysed by protoporphyrinogen/coproporphyrinogen III oxidase: hemY.
10) Protoporphyrin => Heme. Protoporphyrin + Fe2+ <=> Heme + 2 H+ (R00310, EC 4.98.1.1). Catalysed by protoporphyrin/coproporphyrin ferrochelatase: hemH.

De novo pyrimidine biosynthesis, glutamine (+ PRPP) => UMP (module M00051, partly present)
1) L-Glutamine => Carbamoyl phosphate. 2 ATP + L-Glutamine + HCO3- + H2O <=> 2 ADP + Orthophosphate + L-Glutamate + Carbamoyl phosphate (R00575, EC 6.3.5.5). Catalysed by carbamoyl-phosphate synthase large subunit: carB (HEK616_20790); carbamoyl-phosphate synthase small subunit: carA (HEK616_20780).
2) Carbamoyl phosphate => N-Carbamoyl-L-aspartate. Carbamoyl phosphate + L-Aspartate <=> Orthophosphate + N-Carbamoyl-L-aspartate (R01397, EC 2.1.3.2). Catalysed by aspartate carbamoyltransferase catalytic subunit: pyrB (HEK616_20750).
3) N-Carbamoyl-L-aspartate => (S)-Dihydroorotate. (S)-Dihydroorotate + H2O <=> N-Carbamoyl-L-aspartate (R01993, EC 3.5.2.3). Catalysed by dihydroorotase: pyrC (HEK616_20760).
4) (S)-Dihydroorotate => Orotate. (S)-Dihydroorotate + Quinone <=> Orotate + Hydroquinone (R01868, EC 1.3.5.2). Catalysed by dihydroorotate dehydrogenase: pyrD (HEK616_20800).
5) Orotate + 5-Phospho-alpha-D-ribose 1-diphosphate => Orotidine 5'-phosphate. Orotidine 5'-phosphate + Diphosphate <=> Orotate + 5-Phospho-alpha-D-ribose 1-diphosphate (R01870, EC 2.4.2.10). Catalysed by orotate phosphoribosyltransferase: pyrE (HEK616_71800).
6) Orotidine 5'-phosphate => UMP. Orotidine 5'-phosphate <=> UMP + CO2 (R00965, EC 4.1.1.23). Catalysed by orotidine-5'-phosphate decarboxylase: pyrF (HEK616_20810).

NAD biosynthesis, tryptophan => quinolinate => NAD (module M00912, partly present)
1) L-Tryptophan => L-Formylkynurenine. L-Tryptophan + Oxygen <=> L-Formylkynurenine (R00678, EC 1.13.11.11). Catalysed by tryptophan 2,3-dioxygenase: kynA (HEK616_71850).
2) L-Formylkynurenine => L-Kynurenine. Reaction R01959. No gene is listed for this step.
3) L-Kynurenine => 3-Hydroxy-L-kynurenine. Reaction R01960. No gene is listed for this step.
4) 3-Hydroxy-L-kynurenine => 3-Hydroxyanthranilate. 3-Hydroxy-L-kynurenine + H2O <=> 3-Hydroxyanthranilate + L-Alanine (R02668, EC 3.7.1.3). Catalysed by kynureninase: kynU (HEK616_71860).
5) 3-Hydroxyanthranilate => 2-Amino-3-carboxymuconate semialdehyde. Reaction R02665. No gene is listed for this step.
6) 2-Amino-3-carboxymuconate semialdehyde => Quinolinate. Quinolinate + H2O <=> 2-Amino-3-carboxymuconate semialdehyde (R04293). Non-enzymatic.
7) Quinolinate => Nicotinate D-ribonucleotide. Reaction R03348 (HEK616_65660), as in step 3 of module M00115.
8) Nicotinate D-ribonucleotide => Deamino-NAD+. Reaction R03005 (nadD), as in step 4 of module M00115.
9) Deamino-NAD+ => NAD+. Reaction R00189 (nadE), as in step 5 of module M00115. Alternatively: Reaction R00257 (HEK616_12480), as in step 5 of module M00115.

Thiamine biosynthesis, prokaryotes, AIR (+ DXP/glycine) => TMP/TPP (module M00895, partly present)
1) Sulfur-carrier protein => Adenylyl-[sulfur-carrier protein]. Reaction R07459. No gene is listed for this step.
2) Adenylyl-[sulfur-carrier protein] => Thiocarboxy-[sulfur-carrier protein]. Reaction R07461. No gene is listed for this step.
3) New starting compound: Glycine => Iminoglycine. Glycine + Oxygen <=> Iminoglycine + Hydrogen peroxide (R07463, EC 1.4.3.19). Catalysed by glycine oxidase: thiO (HEK616_13890).
4) 1-Deoxy-D-xylulose 5-phosphate + Iminoglycine + Thiocarboxy-[sulfur-carrier protein] => 2-[(2R,5Z)-2-Carboxy-4-methylthiazol-5(2H)-ylidene]ethyl phosphate. 1-Deoxy-D-xylulose 5-phosphate + Iminoglycine + Thiocarboxy-[sulfur-carrier protein] <=> 2-[(2R,5Z)-2-Carboxy-4-methylthiazol-5(2H)-ylidene]ethyl phosphate + Sulfur-carrier protein + 2 H2O (R10247, EC 2.8.1.10). Catalysed by thiazole synthase: thiG (HEK616_13870).
5) 2-[(2R,5Z)-2-Carboxy-4-methylthiazol-5(2H)-ylidene]ethyl phosphate => 2-(2-Carboxy-4-methylthiazol-5-yl)ethyl phosphate. Reaction R09977. No gene is listed for this step.
6) New starting compound: Aminoimidazole ribotide => 4-Amino-2-methyl-5-(phosphooxymethyl)pyrimidine. Aminoimidazole ribotide + S-Adenosyl-L-methionine <=> 4-Amino-2-methyl-5-(phosphooxymethyl)pyrimidine + 5'-Deoxyadenosine + L-Methionine + Formate + CO (R03472, EC 4.1.99.17). Catalysed by phosphomethylpyrimidine synthase: thiC (HEK616_69080).
7) 4-Amino-2-methyl-5-(phosphooxymethyl)pyrimidine => 4-Amino-5-hydroxymethyl-2-methylpyrimidine diphosphate. ATP + 4-Amino-2-methyl-5-(phosphooxymethyl)pyrimidine <=> ADP + 4-Amino-5-hydroxymethyl-2-methylpyrimidine diphosphate (R04509, EC 2.7.4.7). Catalysed by hydroxymethylpyrimidine/phosphomethylpyrimidine kinase: thiD (HEK616_54690).
8) 4-Amino-5-hydroxymethyl-2-methylpyrimidine diphosphate + 2-(2-Carboxy-4-methylthiazol-5-yl)ethyl phosphate => Thiamin monophosphate. 4-Amino-5-hydroxymethyl-2-methylpyrimidine diphosphate + 2-(2-Carboxy-4-methylthiazol-5-yl)ethyl phosphate <=> Thiamin monophosphate + Diphosphate + CO2 (R10712, EC 2.5.1.3). Catalysed by thiamine-phosphate pyrophosphorylase: thiE (HEK616_13920).
9) Thiamin monophosphate => Thiamin diphosphate. ATP + Thiamin monophosphate <=> ADP + Thiamin diphosphate (R00617, EC 2.7.4.16). Catalysed by thiamine-monophosphate kinase: thiL (HEK616_54700).

Pantothenate biosynthesis, valine/L-aspartate => pantothenate (module M00119, partly present)
1) L-Valine <=> 3-Methyl-2-oxobutanoic acid. L-Valine + 2-Oxoglutarate <=> 3-Methyl-2-oxobutanoic acid + L-Glutamate (R01214, EC 2.6.1.42). Catalysed by branched-chain amino acid aminotransferase: HEK616_20140, ilvE (HEK616_55080).
2) 3-Methyl-2-oxobutanoic acid => 2-Dehydropantoate. 5,10-Methylenetetrahydrofolate + 3-Methyl-2-oxobutanoic acid + H2O <=> Tetrahydrofolate + 2-Dehydropantoate (R01226, EC 2.1.2.11). Catalysed by 3-methyl-2-oxobutanoate hydroxymethyltransferase: panB (HEK616_12430).
3) 2-Dehydropantoate => (R)-Pantoate. (R)-Pantoate + NADP+ <=> 2-Dehydropantoate + NADPH + H+ (R02472, EC 1.1.1.169). Catalysed by 2-dehydropantoate 2-reductase: HEK616_06200.
4) New starting compound: L-Aspartate => beta-Alanine. Reaction R00489. No gene is listed for this step.
5) (R)-Pantoate + beta-Alanine => Pantothenate. ATP + (R)-Pantoate + beta-Alanine <=> AMP + Diphosphate + Pantothenate (R02473, EC 6.3.2.1). Catalysed by pantoate--beta-alanine ligase: panC (HEK616_65680).

Molybdenum cofactor biosynthesis, GTP => molybdenum cofactor (module M00880, partly present)
1) GTP => (8S)-3',8-Cyclo-7,8-dihydroguanosine 5'-triphosphate. GTP + S-Adenosyl-L-methionine + Reduced acceptor <=> (8S)-3',8-Cyclo-7,8-dihydroguanosine 5'-triphosphate + 5'-Deoxyadenosine + L-Methionine + Acceptor (R09394, EC 4.1.99.22). Catalysed by GTP 3',8-cyclase: moaA (HEK616_16620).
2) (8S)-3',8-Cyclo-7,8-dihydroguanosine 5'-triphosphate => Precursor Z. (8S)-3',8-Cyclo-7,8-dihydroguanosine 5'-triphosphate + H2O <=> Precursor Z + Diphosphate (R11372, EC 4.6.1.17). Catalysed by cyclic pyranopterin monophosphate synthase: moaC (HEK616_01340).
3) Precursor Z => Molybdopterin. Precursor Z + 2 Thiocarboxy-[sulfur-carrier protein] <=> Molybdopterin + 2 Sulfur-carrier protein (R09395, EC 2.8.1.12). Catalysed by molybdopterin synthase catalytic subunit: HEK616_58560.
4) Molybdopterin => Adenylated molybdopterin. Reaction R09726. No gene is listed for this step.
5) Adenylated molybdopterin => Molybdoenzyme molybdenum cofactor. Adenylated molybdopterin + Molybdate <=> Molybdoenzyme molybdenum cofactor + AMP + H2O (R09735, EC 2.10.1.1). Catalysed by molybdopterin molybdotransferase: HEK616_01330, HEK616_70240.

C1-unit interconversion, prokaryotes (module M00140, partly present)
1) Tetrahydrofolate => 5,10-Methylenetetrahydrofolate. 5,10-Methylenetetrahydrofolate + Glycine + H2O <=> Tetrahydrofolate + L-Serine (R00945, EC 2.1.2.1). Catalysed by glycine hydroxymethyltransferase: glyA_1 (HEK616_56100), glyA_2 (HEK616_57240), glyA_3 (HEK616_61780).
2) 5,10-Methylenetetrahydrofolate <=> 5,10-Methenyltetrahydrofolate. 5,10-Methylenetetrahydrofolate + NADP+ <=> 5,10-Methenyltetrahydrofolate + NADPH (R01220, EC 1.5.1.5). Catalysed by methylenetetrahydrofolate dehydrogenase (NADP+) / methenyltetrahydrofolate cyclohydrolase: folD_1 (HEK616_25410), folD_2 (HEK616_62200).
3) 5,10-Methenyltetrahydrofolate <=> 10-Formyltetrahydrofolate. 5,10-Methenyltetrahydrofolate + H2O <=> 10-Formyltetrahydrofolate + H+ (R01655, EC 3.5.4.9). Catalysed by methylenetetrahydrofolate dehydrogenase (NADP+) / methenyltetrahydrofolate cyclohydrolase: folD_1, folD_2.
4) 10-Formyltetrahydrofolate => Tetrahydrofolate. Reaction R00943. No gene is listed for this step.

Further reactions
* (1R,6R)-6-Hydroxy-2-succinylcyclohexa-2,4-diene-1-carboxylate => 2-Succinylbenzoate. 2-Succinylbenzoate + H2O <=> (1R,6R)-6-Hydroxy-2-succinylcyclohexa-2,4-diene-1-carboxylate (R04031, EC 4.2.1.113). Catalysed by o-succinylbenzoate synthase: HEK616_77470.
* Malonyl-[acp] methyl ester => 3-Ketoglutaryl-[acp] methyl ester. Malonyl-[acp] methyl ester + Malonyl-[acyl-carrier protein] <=> 3-Ketoglutaryl-[acp] methyl ester + CO2 + Acyl-carrier protein (R10115, EC 2.3.1.179). Catalysed by 3-oxoacyl-[acyl-carrier-protein] synthase II: fabF_1 (HEK616_02500), HEK616_10860, fabF_2 (HEK616_37630), fabF_3 (HEK616_41600), HEK616_65030, HEK616_65050, fabF_5 (HEK616_71100).
* 3-Ketoglutaryl-[acp] methyl ester => 3-Hydroxyglutaryl-[acp] methyl ester. 3-Ketoglutaryl-[acp] methyl ester + NADPH + H+ <=> 3-Hydroxyglutaryl-[acp] methyl ester + NADP+ (R10116, EC 1.1.1.100). Catalysed by 3-oxoacyl-[acyl-carrier protein] reductase: HEK616_06820, HEK616_16450, HEK616_16700, HEK616_18950, HEK616_24230, fabG_3 (HEK616_31190), HEK616_39450, fabG_6 (HEK616_47970), HEK616_50120, HEK616_53080, HEK616_58220, HEK616_65000, HEK616_74710.
* Glutaryl-[acp] methyl ester => 3-Ketopimeloyl-[acp] methyl ester. Glutaryl-[acp] methyl ester + Malonyl-[acyl-carrier protein] <=> 3-Ketopimeloyl-[acp] methyl ester + CO2 + Acyl-carrier protein (R10119, EC 2.3.1.179). Catalysed by 3-oxoacyl-[acyl-carrier-protein] synthase II: fabF_1, HEK616_10860, fabF_2, fabF_3, HEK616_65030, HEK616_65050, fabF_5.
* 3-Ketopimeloyl-[acp] methyl ester => 3-Hydroxypimeloyl-[acp] methyl ester. 3-Ketopimeloyl-[acp] methyl ester + NADPH + H+ <=> 3-Hydroxypimeloyl-[acp] methyl ester + NADP+ (R10120, EC 1.1.1.100). Catalysed by 3-oxoacyl-[acyl-carrier protein] reductase: HEK616_06820, HEK616_16450, HEK616_16700, HEK616_18950, HEK616_24230, fabG_3, HEK616_39450, fabG_6, HEK616_50120, HEK616_53080, HEK616_58220, HEK616_65000, HEK616_74710.
* Demethylmenaquinol => Menaquinol. Demethylmenaquinol + S-Adenosyl-L-methionine <=> Menaquinol + S-Adenosyl-L-homocysteine (R09736, EC 2.1.1.163). Catalysed by demethylmenaquinone methyltransferase / 2-methoxy-6-polyprenyl-1,4-benzoquinol methylase: menG (HEK616_73210).
* 4-Hydroxybenzoate + all-trans-Polyprenyl diphosphate => 4-Hydroxy-3-polyprenylbenzoate. all-trans-Polyprenyl diphosphate + 4-Hydroxybenzoate <=> 4-Hydroxy-3-polyprenylbenzoate + Diphosphate (R05000, EC 2.5.1.39). Catalysed by 4-hydroxybenzoate polyprenyltransferase: ubiA (HEK616_72930).
* 4-Hydroxy-3-polyprenylbenzoate => 2-Polyprenylphenol. 2-Polyprenylphenol + CO2 <=> 4-Hydroxy-3-polyprenylbenzoate (R04985, EC 4.1.1.98). Catalysed by 4-hydroxy-3-polyprenylbenzoate decarboxylase: HEK616_72920; flavin prenyltransferase: ubiX (HEK616_72960).
* 2-Methoxy-6-all-trans-polyprenyl-1,4-benzoquinol => 5-Methoxy-2-methyl-3-(all-trans-polyprenyl)benzene-1,4-diol. S-Adenosyl-L-methionine + 2-Methoxy-6-all-trans-polyprenyl-1,4-benzoquinol <=> S-Adenosyl-L-homocysteine + 5-Methoxy-2-methyl-3-(all-trans-polyprenyl)benzene-1,4-diol (R09737, EC 2.1.1.201). Catalysed by demethylmenaquinone methyltransferase / 2-methoxy-6-polyprenyl-1,4-benzoquinol methylase: menG.
* D-Fructose 6-phosphate => D-Mannose 6-phosphate. D-Mannose 6-phosphate <=> D-Fructose 6-phosphate (R00772, EC 5.3.1.8). Catalysed by mannose-6-phosphate isomerase: HEK616_03580.
* D-Mannose 1-phosphate => GDP-mannose. GTP + D-Mannose 1-phosphate <=> Diphosphate + GDP-mannose (R00885, EC 2.7.7.13). Catalysed by mannose-1-phosphate guanylyltransferase: HEK616_03440.
* 7,8-Dihydroneopterin => 6-(Hydroxymethyl)-7,8-dihydropterin. 7,8-Dihydroneopterin <=> Glycolaldehyde + 6-(Hydroxymethyl)-7,8-dihydropterin (R03504, EC 4.1.2.25). Catalysed by 7,8-dihydroneopterin aldolase/epimerase/oxygenase: folB (HEK616_65830).
* 6-(Hydroxymethyl)-7,8-dihydropterin => Dihydropteroate. 6-(Hydroxymethyl)-7,8-dihydropterin + 4-Aminobenzoate <=> Dihydropteroate + H2O (R03066, EC 2.5.1.15). Catalysed by dihydropteroate synthase: HEK616_59220, HEK616_65850.
* 6-Hydroxymethyl-7,8-dihydropterin diphosphate => Dihydropteroate. 6-Hydroxymethyl-7,8-dihydropterin diphosphate + 4-Aminobenzoate <=> Diphosphate + Dihydropteroate (R03067, EC 2.5.1.15). Catalysed by dihydropteroate synthase: HEK616_59220, HEK616_65850.
* Dihydropteroate => Dihydrofolate. ATP + Dihydropteroate + L-Glutamate <=> ADP + Orthophosphate + Dihydrofolate (R02237, EC 6.3.2.12, 6.3.2.17). Catalysed by dihydrofolate synthase / folylpolyglutamate synthase: HEK616_07820.
* D-Glucose 1-phosphate => UDP-glucose. UTP + D-Glucose 1-phosphate <=> Diphosphate + UDP-glucose (R00289, EC 2.7.7.9). Catalysed by UTP--glucose-1-phosphate uridylyltransferase: HEK616_01320.
* UDP-glucose => UDP-glucuronate. UDP-glucose + H2O + 2 NAD+ <=> UDP-glucuronate + 2 NADH + 2 H+ (R00286, EC 1.1.1.22). Catalysed by UDPglucose 6-dehydrogenase: HEK616_03190.
* L-Gulonate => L-Gulono-1,4-lactone. L-Gulono-1,4-lactone + H2O <=> L-Gulonate (R02933, EC 3.1.1.17). Catalysed by gluconolactonase: HEK616_76830.
* 2-Oxo-3-hydroxy-4-phosphobutanoate <=> O-Phospho-4-hydroxy-L-threonine. O-Phospho-4-hydroxy-L-threonine + 2-Oxoglutarate <=> 2-Oxo-3-hydroxy-4-phosphobutanoate + L-Glutamate (R05085, EC 2.6.1.52). Catalysed by phosphoserine aminotransferase: serC (HEK616_63210).
* Pyridoxine phosphate => Pyridoxal phosphate. Pyridoxine phosphate + Oxygen <=> Hydrogen peroxide + Pyridoxal phosphate (R00278, EC 1.4.3.5). Catalysed by pyridoxamine 5'-phosphate oxidase: HEK616_00220, pdxH (HEK616_62910).
* (2S)-2-Phospholactate => (2S)-Lactyl-2-diphospho-5'-guanosine. (2S)-2-Phospholactate + GTP <=> (2S)-Lactyl-2-diphospho-5'-guanosine + Diphosphate (R09397, EC 2.7.7.68). Catalysed by 2-phospho-L-lactate/phosphoenolpyruvate guanylyltransferase: cofC (HEK616_54760).
* (2S)-Lactyl-2-diphospho-5'-guanosine + 7,8-Didemethyl-8-hydroxy-5-deazariboflavin => Coenzyme F420-0. 7,8-Didemethyl-8-hydroxy-5-deazariboflavin + (2S)-Lactyl-2-diphospho-5'-guanosine <=> Coenzyme F420-0 + GMP (R09398, EC 2.7.8.28). Catalysed by LPPG:FO 2-phospho-L-lactate transferase: cofD (HEK616_03470).
* 3-Aminopropanal => beta-Alanine. 3-Aminopropanal + NAD+ + H2O <=> beta-Alanine + NADH + H+ (R00904, EC 1.2.1.3). Catalysed by aldehyde dehydrogenase (NAD+): HEK616_11690, HEK616_18110, HEK616_27900, HEK616_61070, HEK616_66140.
* 8-Amino-7-(carboxyamino)nonanoate => Dethiobiotin. 8-Amino-7-(carboxyamino)nonanoate + ATP <=> Dethiobiotin + ADP + Orthophosphate (R12934, EC 6.3.3.3). Catalysed by dethiobiotin synthetase: bioD.
* L-Glutamate => gamma-L-Glutamyl-L-cysteine. ATP + L-Glutamate + L-Cysteine <=> ADP + Orthophosphate + gamma-L-Glutamyl-L-cysteine (R00894, EC 6.3.2.2). Catalysed by glutamate---cysteine ligase: egtA (HEK616_44620).
* D-Ribose 5-phosphate + D-Glyceraldehyde 3-phosphate + L-Glutamine => Pyridoxal phosphate. D-Ribose 5-phosphate + D-Glyceraldehyde 3-phosphate + L-Glutamine <=> Pyridoxal phosphate + L-Glutamate + 3 H2O + Orthophosphate (R10089, EC 4.3.3.6). Catalysed by pyridoxal 5'-phosphate synthase pdxS subunit: pdxS (HEK616_20380); pyridoxal 5'-phosphate synthase pdxT subunit: pdxT (HEK616_20390).
* 7,8-Dihydroneopterin 3'-triphosphate => 7,8-Dihydroneopterin. 7,8-Dihydroneopterin 3'-triphosphate + 3 H2O <=> 7,8-Dihydroneopterin + 3 Orthophosphate (R04620, EC 3.1.3.1). Catalysed by alkaline phosphatase D: HEK616_12110, HEK616_14300, HEK616_40150.
* Chorismate => 4-Amino-4-deoxychorismate. Chorismate + L-Glutamine <=> 4-Amino-4-deoxychorismate + L-Glutamate (R01716, EC 2.6.1.85). Catalysed by para-aminobenzoate synthetase component II: HEK616_69890; para-aminobenzoate synthetase component I: HEK616_20130; para-aminobenzoate synthetase: HEK616_55780.
* Phylloquinone => Phylloquinol. Phylloquinone + NADH + H+ <=> Phylloquinol + NAD+ (R03816, EC 1.6.5.2). Catalysed by NAD(P)H dehydrogenase (quinone): HEK616_68130, HEK616_69340; NAD(P)H dehydrogenase (quinone): wrbA_1 (HEK616_34920), HEK616_54550, wrbA_2 (HEK616_66110); NAD(P)H dehydrogenase (quinone): HEK616_36690, HEK616_64710, HEK616_73540.
* Heme => Heme O. Heme + H2O + trans,trans-Farnesyl diphosphate <=> Heme O + Diphosphate (R07411, EC 2.5.1.141). Catalysed by heme o synthase: ctaB (HEK616_15720).
* Heme O => Heme A. Heme O + H2O + 2 Acceptor <=> Heme A + 2 Reduced acceptor (R07412, EC 1.17.99.9). Catalysed by heme a synthase: HEK616_15750.
* GTP => 7,8-Dihydroneopterin 3'-triphosphate. GTP + H2O <=> 7,8-Dihydroneopterin 3'-triphosphate + Formate (R00424, EC 3.5.4.16). Catalysed by GTP cyclohydrolase IA: folE_1 (HEK616_27730), folE_2 (HEK616_65880).
* 4-Methyl-5-(2-phosphooxyethyl)thiazole + 4-Amino-5-hydroxymethyl-2-methylpyrimidine diphosphate => Thiamin monophosphate. 4-Amino-5-hydroxymethyl-2-methylpyrimidine diphosphate + 4-Methyl-5-(2-phosphooxyethyl)thiazole <=> Diphosphate + Thiamin monophosphate (R03223, EC 2.5.1.3). Catalysed by thiamine-phosphate pyrophosphorylase: thiE.
* Menaquinone => Menaquinol. Menaquinone + H+ + NADH <=> Menaquinol + NAD+ (R02964, EC 1.6.5.2). Catalysed by NAD(P)H dehydrogenase (quinone): HEK616_68130, HEK616_69340; NAD(P)H dehydrogenase (quinone): wrbA_1, HEK616_54550, wrbA_2; NAD(P)H dehydrogenase (quinone): HEK616_36690, HEK616_64710, HEK616_73540.
* NAD+ => NADP+. ATP + NAD+ <=> ADP + NADP+ (R00104, EC 2.7.1.23). Catalysed by NAD+ kinase: nadK2 (HEK616_17130), nadK1 (HEK616_74860).
* 6-Hydroxymethyl-7,8-dihydropterin diphosphate => N-[(7,8-Dihydropterin-6-yl)methyl]-4-(beta-D-ribofuranosyl)aniline 5'-phosphate. 6-Hydroxymethyl-7,8-dihydropterin diphosphate + 4-(beta-D-Ribofuranosyl)aniline 5'-phosphate <=> N-[(7,8-Dihydropterin-6-yl)methyl]-4-(beta-D-ribofuranosyl)aniline 5'-phosphate + Diphosphate (R10339, EC 2.5.1.105). Catalysed by 7,8-dihydropterin-6-yl-methyl-4-(beta-D-ribofuranosyl)aminobenzene 5'-phosphate synthase: HEK616_82400.
* Tetrahydrofolate <=> THF-L-glutamate. ATP + Tetrahydrofolate + L-Glutamate <=> ADP + Orthophosphate + THF-L-glutamate (R00942, EC 6.3.2.17). Catalysed by dihydrofolate synthase / folylpolyglutamate synthase: HEK616_07820.
* 4-Amino-5-hydroxymethyl-2-methylpyrimidine => 4-Amino-2-methyl-5-(phosphooxymethyl)pyrimidine. ATP + 4-Amino-5-hydroxymethyl-2-methylpyrimidine <=> ADP + 4-Amino-2-methyl-5-(phosphooxymethyl)pyrimidine (R03471, EC 2.7.1.49). Catalysed by hydroxymethylpyrimidine/phosphomethylpyrimidine kinase: thiD.
* Enzyme N6-(dihydrolipoyl)lysine <=> Enzyme N6-(lipoyl)lysine. Enzyme N6-(dihydrolipoyl)lysine + NAD+ <=> Enzyme N6-(lipoyl)lysine + NADH + H+ (R07618, EC 1.8.1.4). Catalysed by dihydrolipoyl dehydrogenase: HEK616_13110, HEK616_50210.
* L-Methionine => S-Adenosyl-L-methionine. Orthophosphate + Diphosphate + S-Adenosyl-L-methionine <=> ATP + L-Methionine + H2O (R00177, EC 2.5.1.6). Catalysed by S-adenosylmethionine synthetase: metK (HEK616_20860).
* Nicotinamide => Nicotinate. Nicotinamide + H2O <=> Nicotinate + Ammonia (R01268, EC 3.5.1.19). Catalysed by nicotinamidase/pyrazinamidase: HEK616_04530.
* Nicotinate => Nicotinate D-ribonucleotide. Nicotinate D-ribonucleotide + Diphosphate + ADP + Orthophosphate <=> Nicotinate + 5-Phospho-alpha-D-ribose 1-diphosphate + ATP + H2O + H+ (R01724, EC 6.3.4.21). Catalysed by nicotinate phosphoribosyltransferase: HEK616_04540, HEK616_26010.
* Cob(I)alamin => Cobamide coenzyme. ATP + Cob(I)alamin <=> Triphosphate + Cobamide coenzyme (R01492, EC 2.5.1.17). Catalysed by cob(I)alamin adenosyltransferase: HEK616_57060; cob(I)alamin adenosyltransferase: HEK616_16220.
* 3-(4-Hydroxyphenyl)pyruvate => Homogentisate. 3-(4-Hydroxyphenyl)pyruvate + Oxygen <=> Homogentisate + CO2 (R02521, EC 1.13.11.27). Catalysed by 4-hydroxyphenylpyruvate dioxygenase: hpd (HEK616_04430).
* L-Cysteine => [Enzyme]-S-sulfanylcysteine. [Enzyme]-cysteine + L-Cysteine <=> [Enzyme]-S-sulfanylcysteine + L-Alanine (R07460, EC 2.8.1.7). Catalysed by cysteine desulfurase: HEK616_13430, HEK616_55910.
* Octanoic acid => [Lipoyl-carrier protein E2]-N6-octanoyl-L-lysine. ATP + Octanoic acid + Lipoyl-carrier protein E2 <=> [Lipoyl-carrier protein E2]-N6-octanoyl-L-lysine + AMP + Diphosphate (R12429, EC 6.3.1.20). Catalysed by lipoate---protein ligase: HEK616_47710.
* THF-polyglutamate <=> THF-polyglutamate. ATP + THF-polyglutamate(n) + L-Glutamate <=> ADP + Orthophosphate + THF-polyglutamate(n+1) (R04241, EC 6.3.2.17). Catalysed by dihydrofolate synthase / folylpolyglutamate synthase: HEK616_07820.

Other genes on the map
* HEK616_65820: 2-amino-4-hydroxy-6-hydroxymethyldihydropteridine diphosphokinase [K00950; EC 2.7.6.3]

Modules complete in this genome
* Riboflavin biosynthesis, plants and bacteria, GTP => riboflavin/FMN/FAD (M00125)
* Adenine ribonucleotide biosynthesis, IMP => ADP,ATP (M00049)
* Pyrimidine ribonucleotide biosynthesis, UMP => UDP/UTP,CDP/CTP (M00052)
* NAD biosynthesis, aspartate => quinolinate => NAD (M00115)
* Coenzyme A biosynthesis, pantothenate => CoA (M00120)
* Cobalamin biosynthesis, cobyrinate a,c-diamide => cobalamin (M00122)
* Biotin biosynthesis, pimeloyl-ACP/CoA => biotin (M00123)
* Siroheme biosynthesis, glutamyl-tRNA => siroheme (M00846)
* Lipoic acid biosynthesis, plants and bacteria, octanoyl-ACP => dihydrolipoyl-E2/H (M00881)
* Heme biosynthesis, bacteria, glutamyl-tRNA => coproporphyrin III => heme (M00926)
* Pyridoxal phosphate biosynthesis, R5P + glyceraldehyde-3P + glutamine => pyridoxal-P (M00916)
* Menaquinone biosynthesis, futalosine pathway (M00930)
